# Cardiolipin Biosynthesis CL(10:0/11:0/i-22:0/i-22:0) (SMP0176426, PW178118)

Organism: Homo sapiens
Category: Metabolic

## Summary
Cardiolipin (CL) is an important component of the inner mitochondrial membrane where it constitutes about 20% of the total lipid composition. It is essential for the optimal function of numerous enzymes that are involved in mitochondrial energy metabolism (Wikipedia). Cardiolipin biosynthesis occurs mainly in the mitochondria, but there also exists an alternative synthesis route for CDP-diacylglycerol that takes place in the endoplasmic reticulum. This second route may supplement this pathway. All membrane-localized enzymes are coloured dark green in the image. First, dihydroxyacetone phosphate (or glycerone phosphate) from glycolysis is used by the cytosolic enzyme glycerol-3-phosphate dehydrogenase [NAD(+)] to synthesize sn-glycerol 3-phosphate. Second, the mitochondrial outer membrane enzyme glycerol-3-phosphate acyltransferase esterifies an acyl-group to the sn-1 position of sn-glycerol 3-phosphate to form 1-acyl-sn-glycerol 3-phosphate (lysophosphatidic acid or LPA). Third, the enzyme 1-acyl-sn-glycerol-3-phosphate acyltransferase converts LPA into phosphatidic acid (PA or 1,2-diacyl-sn-glycerol 3-phosphate) by esterifying an acyl-group to the sn-2 position of the glycerol backbone. PA is then transferred to the inner mitochondrial membrane to continue cardiolipin synthesis. Fourth, magnesium-dependent phosphatidate cytidylyltransferase catalyzes the conversion of PA into CDP-diacylglycerol. Fifth, CDP-diacylglycerol--glycerol-3-phosphate 3-phosphatidyltransferase synthesizes phosphatidylglycerophosphate (PGP). Sixth, phosphatidylglycerophosphatase and protein-tyrosine phosphatase dephosphorylates PGP to form phosphatidylglycerol (PG). Last, cardiolipin synthase catalyzes the synthesis of cardiolipin by transferring a phosphatidyl group from a second CDP-diacylglycerol to PG. It requires a divalent metal cation cofactor.

## Reactions among these elements
1. Dihydroxyacetone phosphate + NADH => Glycerol 3-phosphate + NAD; catalysed by Glycerol-3-phosphate dehydrogenase [NAD(+)], cytoplasmic (GPD1)
2. Decanoyl-CoA + Glycerol 3-phosphate => Coenzyme A + LysoPA(10:0/0:0); catalysed by Glycerol-3-phosphate acyltransferase (GPAM), glycerol-3-phosphate acyltransferase

## Proteins
Glycerol-3-phosphate dehydrogenase [NAD(+)], cytoplasmic (GPD1, P21695); 1-Acyl-sn-glycerol-3-phosphate acyltransferase epsilon (AGPAT5, Q9NUQ2); Phosphatidate cytidylyltransferase 2 (CDS2, O95674); CDP-diacylglycerol--glycerol-3-phosphate 3-phosphatidyltransferase, mitochondrial (PGS1, Q32NB8); Phosphatidylglycerophosphatase and protein-tyrosine phosphatase 1 (PTPMT1, Q8WUK0); Cardiolipin synthase (CRLS1, Q9UJA2); Glycerol-3-phosphate acyltransferase

## Genes in the diagram
GPAM

## Metabolites
CDP-DG(i-22:0/i-22:0); Coenzyme A; Cytidine monophosphate; Cytidine triphosphate; Decanoyl-CoA; Dihydroxyacetone phosphate; Glycerol 3-phosphate; Hydrogen Ion; LysoPA(10:0/0:0); NAD; NADH; PG(16:0/16:0); Phosphate; Pyrophosphate; Undecanoyl-CoA; Water

## References
PMID 16678169, PMID 21173190, PMID 22409430, PMID 16460752, PMID 24549054, PMID 7772607, PMID 14702039, PMID 17974005